One subsystem of 2126740.109 (emmamglass/ProbioticsAndWomensHealth), a genome-scale metabolic model of Clostridium fessum: 7 reactions and 10 genes.
The model file names no subsystems; reactions are grouped by the subsystem or pathway that their identifiers have in BiGG, VMH, KEGG or MetaCyc, so a group may be only a fragment of its pathway.
Gene identifiers with a prefix, such as orn:DV701_17895, appear to be sequence matches in KEGG and can belong to other species.

1. Phosphatidylglycerol:Membrane-Derived-Oligosaccharide-D-Glucose Glycerophosphotransferase, EC 2.7.8.20
   Diglucosyl-diacylglycerol + Phosphatidylglycerol <-> Glycerophosphoglycoglycerolipid + 1,2-Diacyl-sn-glycerol  (cytosol)
   Genes: orn:DV701_17895 or mpg:Theba_2702

2. ATP:1,2-diacylglycerol 3-phosphotransferase, EC 2.7.1.107
   ATP + 1,2-Diacyl-sn-glycerol <-> ADP + 1,2-diacyl-sn-glycerol 3-phosphate + H+  (cytosol)
   Genes: apr:Apre_0330 or bacq:DOE78_19320 or csci:HDCHBGLK_00663

3. UDPglucose:1,2-diacylglycerol 3-D-glucosyltransferase, EC 2.4.1.157, 2.4.1.336
   UDP-glucose + 1,2-Diacyl-sn-glycerol <-> Glcbeta1->3acyl2Gro + UDP  (cytosol)
   Genes: tnr:Thena_0183

4. Sn-Glycerol-3-Phosphate Phosphohydrolase, EC 3.1.3.21
   Glycerol-3-phosphate + H2O -> Glycerol + Phosphate  (cytosol)
   Genes: kse:Ksed_07430

5. Glycerol:Nad+ 2-Oxidoreductase, EC 1.1.1.6
   NAD + Glycerol <-> NADH + H+ + Glycerone  (cytosol)
   Genes: aar:Acear_1494

6. Monoacylglycerol Acylhydrolase, EC 3.1.1.23, 3.1.1.79
   Glyceride + H2O <-> Carboxylic acid + H+ + Glycerol  (cytosol)
   Genes: nsl:BOX37_08140

7. Digalactosyl-diacylglycerol galactohydrolase, EC 3.2.1.22
   2,3-Di-O-acyl-1-O-(6-O-alpha-D-galactosyl-beta-D-galactosyl)-D- glycerol + H2O <-> MGDG + alpha-D-Galactose  (cytosol)
   Genes: mfun:GXM21_03335

Subsystem: Glycerolipid metabolism